One subsystem of iCTH775 (maranasgroup/iCTH669), a genome-scale metabolic model of an organism or community that the file does not name: 57 reactions and 73 genes.
The model file names no subsystems; reactions are grouped by the subsystem or pathway that their identifiers have in BiGG, VMH, KEGG or MetaCyc, so a group may be only a fragment of its pathway.

1. Porphobilinogen synthase, EC 4.2.1.24
   2 5 Aminolevulinate c → 2 H2O_c + H plus c + Porphobilinogen_c  (cytosol)
   Genes: CLO1313_RS00595_CDS_1
   Rhea 24064, 24065, 24066, 24067; KEGG R00036; MetaNetX MNXR4380

2. Hydroxymethylbilane synthase, EC 2.5.1.61
   H2O_c + 4 Porphobilinogen_c → Hydroxymethylbilane_c + 4 NH3_c  (cytosol)
   Genes: CLO1313_RS00585_CDS_1
   Rhea 13185, 13186, 13187, 13188; MetaNetX MNXR2980

3. Guanosine-3',5'-bis(diphosphate) 3'-diphosphatase, EC 3.1.7.2
   H2O_c + Guanosine 3 5 bisdiphosphate c → GDP_c + PPi_c  (cytosol)
   Genes: Cthe_1344
   KEGG R00336

4. Adenosyl cobinamide phosphate guanyltransferase, EC 2.7.7.62, 2.7.1.156
   Adenosyl cobinamide phosphate c + GTP_c ⇌ Adenosylcobinamide GDP c + PPi_c  (cytosol)
   Genes: CLO1313_RS03635_CDS_1
   Rhea 22712, 22713, 22714, 22715; KEGG R05222; MetaNetX MNXR356

5. Adenosylcobalamin 5'-phosphate synthase, EC 2.7.8.26
   Adenosylcobinamide GDP c + alpha Ribazole c → adenosylcobalamine aka vitain b12 aka coenzyme b12 + GMP_c + H plus c  (cytosol)
   Genes: CLO1313_RS03640_CDS_1
   Rhea 16049, 16050, 16051, 16052; KEGG R05223; MetaNetX MNXR496

6. Nicotinamide-nucleotide adenylyltransferase, EC 2.7.7.1, 2.7.7.18
   ATP_c + H plus c + Nicotinamide ribonucleotide c → NAD_c + PPi_c  (cytosol)
   Genes: Clo1313_0365 or Clo1313_1016
   Rhea 21360, 21361, 21362, 21363; KEGG R00137; MetaNetX MNXR3827

7. NAD kinase, EC 2.7.1.22
   ATP_c + NAD_c → ADP_c + H plus c + NADP_c  (cytosol)
   Genes: Clo1313_0365
   Rhea 18629, 18630, 18631, 18632; KEGG R00104; MetaNetX MNXR3759

8. FMN adenylyltransferase, EC 2.7.7.2
   ATP_c + H plus c + FMN_c → FAD_c + PPi_c  (cytosol)
   Genes: Clo1313_1229
   Rhea 17237, 17238, 17239, 17240; KEGG R00161; MetaNetX MNXR55426

9. Aspartate 1-decarboxylase, EC 4.1.1.11, 4.1.1.15
   L Aspartate c + H plus c → beta Alanine c + CO2_c  (cytosol)
   Genes: CLO1313_RS06685_CDS_1
   Rhea 19497, 19498, 19499, 19500; KEGG R00489; MetaNetX MNXR855

10. Pantothenate synthase, EC 6.3.2.1
   beta Alanine c + ATP_c + Pantoate_c → AMP_c + H plus c + R-pantothenate + PPi_c  (cytosol)
   Genes: CLO1313_RS06680_CDS_1
   Rhea 10912, 10913, 10914, 10915; KEGG R02473; MetaNetX MNXR4088

11. Dihydrofolate reductase, EC 1.5.1.3
   Dihydrofolate_c + H plus c + NADPH_c → NADP_c + Tetrahydrofolate_c  (cytosol)
   Genes: CLO1313_RS05255_CDS_1 or CLO1313_RS09110_CDS_1
   Rhea 15009, 15010, 15011, 15012; KEGG R00939; MetaNetX MNXR1561

12. Sirohydrochlorin ferrochelatase, EC 4.99.1.4
   2 H plus c + Siroheme_c ⇌ Fe2 plus c + Sirochlorin_c  (cytosol)
   Genes: CLO1313_RS00580_CDS_1
   KEGG R02864; MetaNetX MNXR55914

13. 8-amino-7-oxononanoate synthase, EC 2.3.1.47
   L Alanine c + H plus c + Pimeloyl CoA c ⇌ 8 Amino 7 oxononanoate c + CO2_c + CoA_c  (cytosol)
   Genes: CLO1313_RS11210_CDS_1
   Rhea 20712, 20713, 20714, 20715; KEGG R03210; MetaNetX MNXR733

14. Adenosylmethionine-8-amino-7-oxononanoate transaminase, EC 2.6.1.62
   8 Amino 7 oxononanoate c + S Adenosyl L methionine c ⇌ S Adenosyl 4 methylthio 2 oxobutanoate c + 7 8 Diaminononanoate c  (cytosol)
   Genes: CLO1313_RS11195_CDS_1
   Rhea 16861, 16862, 16863, 16864; KEGG R03231; MetaNetX MNXR700

15. Dethiobiotin synthase, EC 6.3.3.3
   ATP_c + CO2_c + 7 8 Diaminononanoate c → ADP_c + Dethiobiotin_c + 3 H plus c + Phosphate_c  (cytosol)
   Genes: CLO1313_RS11215_CDS_1
   Rhea 15805, 15806, 15807, 15808; KEGG R03182; MetaNetX MNXR1455

16. Phosphopantothenoylcysteine decarboxylase, EC 4.1.1.36
   R 4 Phosphopantothenoyl L cysteine c + H plus c → CO2_c + Phosphopantetheine_c  (cytosol)
   Genes: CLO1313_RS04825_CDS_1
   Rhea 16793, 16794, 16795, 16796; KEGG R03269; MetaNetX MNXR4382

17. Nicotinate-nucleotide diphosphorylase (carboxylating), EC 2.4.2.19
   H plus c + 5-Phospho-alpha-D-ribose 1-diphosphate + Quinolinate_c → CO2_c + Nicotinate ribonucleotide c + PPi_c  (cytosol)
   Genes: CLO1313_RS15330_CDS_1
   Rhea 12733, 12734, 12735, 12736; KEGG R03348; MetaNetX MNXR55770

18. Nicotinate-nucleotide dimethylbenzimidazole phosphoribosyltransferase, EC 2.4.2.21
   Dimethylbenzimidazole_c + Nicotinate ribonucleotide c → alpha Ribazole 5 phosphate c + H plus c + Niacin_c  (cytosol)
   Genes: CLO1313_RS04910_CDS_1
   Rhea 11196, 11197, 11198, 11199; KEGG R04148; MetaNetX MNXR3837

19. Alpha-ribazole 5-phosphate phosphatase, EC 3.1.3.73
   alpha Ribazole 5 phosphate c + H2O_c → Phosphate_c + alpha Ribazole c  (cytosol)
   Genes: CLO1313_RS07660_CDS_1 or CLO1313_RS06455_CDS_1 or CLO1313_RS03645_CDS_1 or CLO1313_RS00415_CDS_1
   Rhea 24456, 24457, 24458, 24459; KEGG R04594; MetaNetX MNXR4671

20. 5-amino-6-(5-phosphoribosylamino)uracil reductase, EC 1.1.1.193
   5 Amino 6 5 phosphoribosylaminouracil c + H plus c + NADPH_c → 5 Amino 6 5 phosphoribitylaminouracil c + NADP_c  (cytosol)
   Genes: CLO1313_RS10785_CDS_1
   Rhea 17845, 17846, 17847, 17848; KEGG R03458; MetaNetX MNXR745

21. Diaminohydroxyphosphoribosylaminopryrimidine deaminase (25drapp), EC 3.5.4.26
   2 5 Diamino 6 5 phosphoribosylamino 4 pyrimidineone c + H2O_c + H plus c → 5 Amino 6 5 phosphoribosylaminouracil c + NH3_c  (cytosol)
   Genes: CLO1313_RS10785_CDS_1
   Rhea 21868, 21869, 21870, 21871; KEGG R03459; MetaNetX MNXR1583

22. Glutamyl-tRNA reductase, EC 1.2.1.70
   L Glutamyl tRNA Glu c + H plus c + NADPH_c → L Glutamate1 semialdehyde c + NADP_c + tRNA Glu c  (cytosol)
   Genes: CLO1313_RS00575_CDS_1
   Rhea 12344, 12345, 12346, 12347; KEGG R04109; MetaNetX MNXR48203

23. Glutamate-1-semialdehyde aminotransferase, EC 5.4.3.8
   5 Aminolevulinate c ⇌ L Glutamate1 semialdehyde c  (cytosol)
   Genes: CLO1313_RS00600_CDS_1
   Rhea 14265, 14266, 14267, 14268; KEGG R02272; MetaNetX MNXR2422

24. Glutamyl-tRNA synthetase, EC 6.1.1.17, 6.1.1.24
   ATP_c + L Glutamate c + tRNA Glu c → AMP_c + L Glutamyl tRNA Glu c + PPi_c  (cytosol)
   Genes: CLO1313_RS07965_CDS_1
   Rhea 23540, 23541, 23542, 23543; KEGG R05578; MetaNetX MNXR48752

25. Adenosyl cobinamide kinase, EC 2.7.1.156
   Adenosyl cobinamide c + ATP_c + 2 H plus c → Adenosyl cobinamide phosphate c + ADP_c  (cytosol)
   Genes: CLO1313_RS03635_CDS_1
   Rhea 15769, 15770, 15771, 15772; KEGG R05221; MetaNetX MNXR495

26. 1-deoxy-D-xylulose 5-phosphate synthase, EC 2.2.1.7
   Glyceraldehyde3 phosphate c + H plus c + Pyruvate_c → CO2_c + 1 deoxy D xylulose5 phosphate c  (cytosol)
   Genes: CLO1313_RS07055_CDS_1
   Rhea 12605, 12606, 12607, 12608; KEGG R05636; MetaNetX MNXR1819

27. 1-hydroxy-2-methyl-2-(E)-butenyl 4-diphosphate reductase (ipdp), EC 1.17.1.2
   1 Hydroxy 2 methyl 2 butenyl 4 diphosphate c + 2 H plus c + NADH_c → H2O_c + Isopentenyl diphosphate c + NAD_c  (cytosol)
   Genes: CLO1313_RS15600_CDS_1
   Rhea 24821, 24822, 24823, 24824; KEGG R08210; MetaNetX MNXR55241

28. GTP cyclohydrolase II (25drapp), EC 3.5.4.25
   GTP_c + 3 H2O_c → 2 5 Diamino 6 5 phosphoribosylamino 4 pyrimidineone c + Formate_c + 2 H plus c + PPi_c  (cytosol)
   Genes: CLO1313_RS10775_CDS_1
   Rhea 23704, 23705, 23706, 23707; KEGG R00425; MetaNetX MNXR2835

29. 1-hydroxy-2-methyl-2-(E)-butenyl 4-diphosphate reductase (dmpp), EC 1.17.1.2
   1 Hydroxy 2 methyl 2 butenyl 4 diphosphate c + H plus c + NADH_c → DMAPP_c + H2O_c + NAD_c  (cytosol)
   Genes: CLO1313_RS15600_CDS_1

30. Dimethylallyltranstransferase, EC 2.5.1.1
   DMAPP_c + Isopentenyl diphosphate c → Geranyl diphosphate c + H plus c + PPi_c  (cytosol)
   Genes: CLO1313_RS07040_CDS_1
   Rhea 22408, 22409, 22410, 22411; KEGG R01658; MetaNetX MNXR55238

31. 3-methyl-2-oxobutanoate hydroxymethyltransferase, EC 2.1.2.11
   3 Methyl 2 oxobutanoate c + H2O_c + 5 10 Methylenetetrahydrofolate c → 2 Dehydropantoate c + Tetrahydrofolate_c  (cytosol)
   Genes: Cthe_0902
   Rhea 11824, 11825, 11826, 11827; MetaNetX MNXR3626

32. Nicotinic acid mononucleotide pyrophosphorylase, EC 2.4.2.11, 6.3.4.21
   ATP_c + H2O_c + Niacin_c + 5-Phospho-alpha-D-ribose 1-diphosphate → ADP_c + H plus c + Nicotinate ribonucleotide c + Phosphate_c + PPi_c  (cytosol)
   Genes: CLO1313_RS05505_CDS_1
   Rhea 13393, 13394, 13395, 13396; KEGG R01724; MetaNetX MNXR55749

33. Guanosine-5'-triphosphate,3'-diphosphate diphosphatase, EC 3.6.1.11, 3.6.1.40
   Guanosine 5 triphosphate 3 diphosphate c + H2O_c → Phosphate_c + Guanosine 3 5 bisdiphosphate c + H plus c  (cytosol)
   Genes: Cthe_2578
   Rhea 13073, 13074, 13075, 13076; KEGG R03409; MetaNetX MNXR55609

34. 4-Hydroxy-L-threonine synthase, EC 4.2.3.1
   H2O_c + 4 Phosphonooxy threonine c → 4 Hydroxy L threonine c + Phosphate_c  (cytosol)
   Genes: CLO1313_RS04450_CDS_1
   Rhea 30659, 30660, 30661, 30662; KEGG R05086; MetaNetX MNXR239

35. Erythrose 4-phosphate dehydrogenase, EC 1.2.1.72
   D Erythrose4 phosphate c + H2O_c + NAD_c → 4 Phosphoerythronate c + 2 H plus c + NADH_c  (cytosol)
   KEGG R01825

36. Erythronate 4-phosphate (4per) dehydrogenase, EC 1.1.1.290
   4 Phosphoerythronate c + NAD_c → H plus c + NADH_c + 2 Oxo 3 hydroxy 4 phosphobutanoate c  (cytosol)
   KEGG R04210

37. O-Phospho-4-hydroxy-L-threonine:2-oxoglutarate aminotransferase, EC 2.6.1.52
   2 Oxoglutarate c + 4 Phosphonooxy threonine c ⇌ L Glutamate c + 2 Oxo 3 hydroxy 4 phosphobutanoate c  (cytosol)
   Genes: Cthe_0295
   Rhea 16573, 16574, 16575, 16576; KEGG R05085; MetaNetX MNXR32039

38. Dihydrofolate synthase, EC 6.3.2.12, 6.3.2.17
   ATP_c + Dihydropteroate_c + L Glutamate c → ADP_c + Dihydrofolate_c + H plus c + Phosphate_c  (cytosol)
   Genes: CLO1313_RS04435_CDS_1
   Rhea 23584, 23585, 23586, 23587; KEGG R02237; MetaNetX MNXR32670

39. Sirohydrochlorin dehydrogenase (NAD), EC 1.3.1.76
   NAD_c + Dihydrosirohydrochlorin C42H40N4O16 → 2 H plus c + NADH_c + Sirochlorin_c  (cytosol)
   Genes: CLO1313_RS00580_CDS_1
   KEGG R03947; MetaNetX MNXR32398

40. Undecaprenyl diphosphate synthase, EC 2.5.1.31
   Farnesyldiphosphate_c + 8 Isopentenyl diphosphate c → 8 H plus c + 8 PPi_c + Bactoprenyl diphosphate c  (cytosol)
   Genes: CLO1313_RS06175_CDS_1
   Rhea 27551, 27552, 27553, 27554; KEGG R06447; MetaNetX MNXR55990

41. Octaprenyl pyrophosphate synthase, EC 2.5.1.90
   Farnesyldiphosphate_c + 5 Isopentenyl diphosphate c → 5 H plus c + Farnesylfarnesylgeraniol_c + 5 PPi_c  (cytosol)
   Genes: CLO1313_RS08450_CDS_1
   KEGG R09248

42. 1,4-dihydroxy-2-naphthoate octaprenyltransferase, EC 2.5.1.74
   1 4 Dihydroxy 2 naphthoate c + Farnesylfarnesylgeraniol_c → 2dmmq7_c + CO2_c + H plus c + PPi_c  (cytosol)
   Genes: CLO1313_RS03015_CDS_1
   KEGG R05617

43. Acyl-carrier protein synthase, EC 2.7.8.7, 2.7.8.-
   apo ACP c + CoA_c → acyl carrier protein (ACP) + H plus c + Adenosine 3 5 bisphosphate c  (cytosol)
   Genes: CLO1313_RS07510_CDS_1
   KEGG R01625; MetaNetX MNXR35618

44. Pantothenate kinase, EC 2.7.1.33
   ATP_c + R-pantothenate → 4 phosphopantothenate c + ADP_c + H plus c  (cytosol)
   Genes: CLO1313_RS00905_CDS_1
   Rhea 22472, 22473, 22474, 22475; KEGG R02971; MetaNetX MNXR5843

45. Phosphopantothenate-cysteine ligase, EC 6.3.2.5
   4 phosphopantothenate c + CTP_c + L Cysteine c → R 4 Phosphopantothenoyl L cysteine c + CMP_c + H plus c + PPi_c  (cytosol)
   Genes: CLO1313_RS04825_CDS_1
   Rhea 19397, 19398, 19399, 19400; KEGG R04231; MetaNetX MNXR4400

46. Dephospho-CoA kinase, EC 2.7.1.24
   ATP_c + Dephospho CoA c → ADP_c + CoA_c + H plus c  (cytosol)
   Genes: Clo1313_1335
   Rhea 18245, 18246, 18247, 18248; KEGG R00130; MetaNetX MNXR1772

47. GTP diphosphokinase, EC 2.7.6.5
   ATP_c + GTP_c → AMP_c + Guanosine 5 triphosphate 3 diphosphate c + H plus c  (cytosol)
   Genes: Cthe_1344
   Rhea 22088, 22089, 22090, 22091; KEGG R00429; MetaNetX MNXR55610 Closed in the default model.

48. Riboflavin kinase, EC 2.7.1.26
   ATP_c + Riboflavin_c → ADP_c + FMN_c + H plus c  (cytosol)
   Genes: CLO1313_RS06245_CDS_1 or CLO1313_RS06260_CDS_1
   Rhea 14357, 14358, 14359, 14360; KEGG R00549; MetaNetX MNXR55877

49. Ribosylnicotinamide kinase, EC 2.7.1.22
   ATP_c + N Ribosylnicotinamide c → ADP_c + H plus c + Nicotinamide ribonucleotide c  (cytosol)
   Genes: CLO1313_RS01855_CDS_1
   KEGG R02324

50. Dihydropteroate synthase, EC 2.5.1.15
   ABEE_c + 2 Amino 4 hydroxy 6 hydroxymethyl 7 8 dihydropteridinediphosphate c → Dihydropteroate_c + H plus c + PPi_c  (cytosol)
   Genes: CLO1313_RS00870_CDS_1
   Rhea 19949, 19950, 19951, 19952; KEGG R03067; MetaNetX MNXR55231

51. Uroporphyrinogen methyltransferase, EC 2.1.1.107
   2 S Adenosyl L methionine c + UroporphyrinogenIII_c → 2 S Adenosyl homocysteine c + H plus c + Dihydrosirohydrochlorin C42H40N4O16  (cytosol)
   Genes: CLO1313_RS00590_CDS_1
   KEGG R03194; MetaNetX MNXR32574

52. Dihydroneopterin aldolase reversible, EC 4.1.2.25
   Dihydroneopterin_c → 6 hydroxymethyl dihydropterin c + Glycolaldehyde_c  (cytosol)
   Genes: CLO1313_RS00875_CDS_1
   Rhea 10540, 10541, 10542, 10543; KEGG R03504; MetaNetX MNXR1567

53. Quinolinate synthase, EC 2.5.1.72
   Glycerone phosphate c + Iminoaspartate_c → 2 H2O_c + H plus c + Phosphate_c + Quinolinate_c  (cytosol)
   Genes: CLO1313_RS15340_CDS_1
   Rhea 25888, 25889, 25890, 25891; KEGG R04292; MetaNetX MNXR55871

54. 4-(cytidine 5'-diphospho)-2-C-methyl-D-erythritol kinase, EC 2.7.1.148
   4 cytidine5 diphospho 2 C methyl D erythritol c + ATP_c → 2 phospho 4 cytidine5 diphospho 2 C methyl D erythritol c + ADP_c + H plus c  (cytosol)
   Genes: CLO1313_RS00180_CDS_1
   Rhea 18437, 18438, 18439, 18440; KEGG R05634; MetaNetX MNXR1102

55. Oxygen Independent coproporphyrinogen-III oxidase, EC 1.3.99.22
   2 S Adenosyl L methionine c + CoproporphyrinogenIII_c → 2 CO2_c + 2 5 Deoxyadenosine c + 2 L Methionine c + ProtoporphyrinogenIX_c  (cytosol)
   Genes: CLO1313_RS04760_CDS_1 or CLO1313_RS04670_CDS_1 or CLO1313_RS00715_CDS_1 or CLO1313_RS00720_CDS_1 or CLO1313_RS00725_CDS_1 or CLO1313_RS00740_CDS_1 or CLO1313_RS00790_CDS_1 or CLO1313_RS03205_CDS_1 or CLO1313_RS03390_CDS_1 or CLO1313_RS03805_CDS_1 or CLO1313_RS04845_CDS_1 or CLO1313_RS05555_CDS_1 or CLO1313_RS05685_CDS_1 or CLO1313_RS06535_CDS_1 or CLO1313_RS06655_CDS_1 or CLO1313_RS08610_CDS_1 or CLO1313_RS09175_CDS_1 or CLO1313_RS10105_CDS_1 or CLO1313_RS10520_CDS_1 or CLO1313_RS11845_CDS_1 or CLO1313_RS12830_CDS_1
   Rhea 15425, 15426, 15427, 15428; KEGG R06895; MetaNetX MNXR1273

56. Cobinamide adenyltransferase, EC 2.5.1.17
   ATP_c + Cobinamide_c → Adenosyl cobinamide c + Triphosphate_c + H plus c  (cytosol)
   Genes: CLO1313_RS06355_CDS_1
   Rhea 14725, 14726, 14727, 14728; KEGG R07268; MetaNetX MNXR1053

57. 3,4-Dihydroxy-2-butanone-4-phosphate synthase, EC 4.1.99.12
   D Ribulose 5 phosphate c → 3 4 dihydroxy 2 butanone4 phosphate c + Formate_c + H plus c  (cytosol)
   Genes: CLO1313_RS10775_CDS_1
   KEGG R07281; MetaNetX MNXR55201

Subsystem: Cofactor and Prosthetic Group Biosynthesis